AGORA2 Sutterella wadsworthensis 3 1 45B: CoA synthesis
Organism: Sutterella wadsworthensis 3 1 45B
7 reactions and 4 genes.

1. acyl-carrier protein synthase (ACPS1), EC 2.7.8.7
   apoprotein + CoA => acyl carrier protein + H+ + adenosine 3,5-bismonophosphate(4-)  (cytosol)

2. Pantothenate Kinase (PNTK), EC 2.7.1.33
   ATP + (R)-Pantothenate => D-4-Phosphopantothenate + ADP + H+  (cytosol)

3. Phosphopantothenate-Cysteine Ligase (PPNCL3), EC 6.3.2.-, 6.3.2.5
   D-4-Phosphopantothenate + ATP + L-cysteine => N-((R)-4-Phosphopantothenoyl)-L-cysteine + AMP + H+ + Diphosphate  (cytosol)
   Genes: 742821.3.peg.1626

4. Phosphopantothenoylcysteine Decarboxylase (PPCDC), EC 4.1.1.36
   N-((R)-4-Phosphopantothenoyl)-L-cysteine + H+ => CO2 + Pantetheine 4-phosphate  (cytosol)
   Genes: 742821.3.1626.peg

5. Phosphopantetheine Adenylyltransferase (Ec 2.7.7.3) (PTPAT)
   ATP + H+ + Pantetheine 4-phosphate => Dephospho-CoA + Diphosphate  (cytosol)
   Genes: 742821.3.382_15.peg

6. Dephospho Coenzyme A Kinase (DPCOAK), EC 2.7.1.24
   ATP + Dephospho-CoA => ADP + CoA + H+  (cytosol)
   Genes: 742821.3.1443_12.peg

7. (R)-4-Phosphopantothenate:L-Cysteine Ligase Ec:6.3.2.5 (r0671)
   D-4-Phosphopantothenate + CTP + L-cysteine => N-((R)-4-Phosphopantothenoyl)-L-cysteine + CMP + H+ + Diphosphate  (cytosol)
   Genes: 742821.3.1626.peg